Pathway: Valine, leucine and isoleucine biosynthesis - Paenibacillus sp. FSL R5-0345
KEGG pathway paef00290
Organism: Paenibacillus sp. FSL R5-0345 (Prokaryotes > Bacteria > Bacilli > Paenibacillus)
Projected from a reference pathway through KEGG orthologs, so not all of it need apply to this organism.
Class: Metabolism > Amino acid metabolism

Valine/isoleucine biosynthesis, pyruvate => valine / 2-oxobutanoate => isoleucine (module M00019, complete in this genome)
(1) Pyruvate => (S)-2-Acetolactate. (S)-2-Acetolactate + CO2 <=> 2 Pyruvate (R00226, EC 2.2.1.6). Catalysed by acetolactate synthase I/II/III large subunit: R50345_20950, R50345_06780; acetolactate synthase I/III small subunit: R50345_06785.
(2) (S)-2-Acetolactate <=> 3-Hydroxy-3-methyl-2-oxobutanoic acid (R05071, EC 1.1.1.86). Catalysed by ketol-acid reductoisomerase: R50345_06790.
(3) 3-Hydroxy-3-methyl-2-oxobutanoic acid <=> (R)-2,3-Dihydroxy-3-methylbutanoate. (R)-2,3-Dihydroxy-3-methylbutanoate + NADP+ <=> 3-Hydroxy-3-methyl-2-oxobutanoic acid + NADPH + H+ (R04440, EC 1.1.1.86). Catalysed by ketol-acid reductoisomerase: R50345_06790.
  Alternative to steps 2-3: (S)-2-Acetolactate => (R)-2,3-Dihydroxy-3-methylbutanoate. (R)-2,3-Dihydroxy-3-methylbutanoate + NADP+ <=> (S)-2-Acetolactate + NADPH + H+ (R04439, EC 1.1.1.86). Catalysed by ketol-acid reductoisomerase: R50345_06790.
(4) (R)-2,3-Dihydroxy-3-methylbutanoate => 3-Methyl-2-oxobutanoic acid. (R)-2,3-Dihydroxy-3-methylbutanoate <=> 3-Methyl-2-oxobutanoic acid + H2O (R04441, EC 4.2.1.9). Catalysed by dihydroxy-acid dehydratase: R50345_08145.
(5) 3-Methyl-2-oxobutanoic acid => L-Valine. L-Valine + 2-Oxoglutarate <=> 3-Methyl-2-oxobutanoic acid + L-Glutamate (R01214, EC 2.6.1.42). Catalysed by branched-chain amino acid aminotransferase: R50345_24155.
(6) New starting compound: 2-Oxobutanoate => (S)-2-Aceto-2-hydroxybutanoate. Pyruvate + 2-Oxobutanoate <=> (S)-2-Aceto-2-hydroxybutanoate + CO2 (R08648, EC 2.2.1.6). Catalysed by acetolactate synthase I/II/III large subunit: R50345_20950, R50345_06780; acetolactate synthase I/III small subunit: R50345_06785.
(7) (S)-2-Aceto-2-hydroxybutanoate <=> (R)-3-Hydroxy-3-methyl-2-oxopentanoate (R05069, EC 1.1.1.86). Catalysed by ketol-acid reductoisomerase: R50345_06790.
(8) (R)-3-Hydroxy-3-methyl-2-oxopentanoate <=> (R)-2,3-Dihydroxy-3-methylpentanoate. (R)-2,3-Dihydroxy-3-methylpentanoate + NADP+ <=> (R)-3-Hydroxy-3-methyl-2-oxopentanoate + NADPH + H+ (R05068, EC 1.1.1.86). Catalysed by ketol-acid reductoisomerase: R50345_06790.
(9) (R)-2,3-Dihydroxy-3-methylpentanoate => (S)-3-Methyl-2-oxopentanoic acid. (R)-2,3-Dihydroxy-3-methylpentanoate <=> (S)-3-Methyl-2-oxopentanoic acid + H2O (R05070, EC 4.2.1.9). Catalysed by dihydroxy-acid dehydratase: R50345_08145.
(10) (S)-3-Methyl-2-oxopentanoic acid => L-Isoleucine. L-Isoleucine + 2-Oxoglutarate <=> (S)-3-Methyl-2-oxopentanoic acid + L-Glutamate (R02199, EC 2.6.1.42). Catalysed by branched-chain amino acid aminotransferase: R50345_24155.

Leucine biosynthesis, 2-oxoisovalerate => 2-oxoisocaproate (module M00432, complete in this genome)
(1) 3-Methyl-2-oxobutanoic acid + Acetyl-CoA => alpha-Isopropylmalate. alpha-Isopropylmalate + CoA <=> Acetyl-CoA + 3-Methyl-2-oxobutanoic acid + H2O (R01213, EC 2.3.3.13). Catalysed by 2-isopropylmalate synthase: R50345_10840, R50345_04845, R50345_06795.
(2) alpha-Isopropylmalate <=> (2R,3S)-3-Isopropylmalate. alpha-Isopropylmalate <=> 2-Isopropylmaleate + H2O (R03968, EC 4.2.1.33). Catalysed by 3-isopropylmalate/(R)-2-methylmalate dehydratase large subunit: R50345_20475; 3-isopropylmalate/(R)-2-methylmalate dehydratase small subunit: R50345_20470. Then: (2R,3S)-3-Isopropylmalate <=> 2-Isopropylmaleate + H2O (R04001, EC 4.2.1.33). Catalysed by 3-isopropylmalate/(R)-2-methylmalate dehydratase large subunit: R50345_20475; 3-isopropylmalate/(R)-2-methylmalate dehydratase small subunit: R50345_20470.
(3) (2R,3S)-3-Isopropylmalate => 4-Methyl-2-oxopentanoate. (2R,3S)-3-Isopropylmalate + NAD+ <=> (2S)-2-Isopropyl-3-oxosuccinate + NADH + H+ (R04426, EC 1.1.1.85). Catalysed by 3-isopropylmalate dehydrogenase: R50345_06885. Then: 4-Methyl-2-oxopentanoate + CO2 <=> (2S)-2-Isopropyl-3-oxosuccinate (R01652). Non-enzymatic.

Isoleucine biosynthesis, pyruvate => 2-oxobutanoate (module M00535, partly present)
(1) Pyruvate => (R)-2-Methylmalate. Reaction R07399. No gene is listed for this step.
(2) (R)-2-Methylmalate => 2-Methylmaleate. (R)-2-Methylmalate <=> 2-Methylmaleate + H2O (R03896, EC 4.2.1.35). Catalysed by 3-isopropylmalate/(R)-2-methylmalate dehydratase large subunit: R50345_20475; 3-isopropylmalate/(R)-2-methylmalate dehydratase small subunit: R50345_20470.
(3) 2-Methylmaleate => D-erythro-3-Methylmalate. 2-Methylmaleate + H2O <=> D-erythro-3-Methylmalate (R03898, EC 4.2.1.35). Catalysed by 3-isopropylmalate/(R)-2-methylmalate dehydratase large subunit: R50345_20475; 3-isopropylmalate/(R)-2-methylmalate dehydratase small subunit: R50345_20470.
(4) D-erythro-3-Methylmalate => 2-Oxobutanoate. 2-Oxobutanoate + CO2 + NADH + H+ <=> D-erythro-3-Methylmalate + NAD+ (R00994, EC 1.1.1.85). Catalysed by 3-isopropylmalate dehydrogenase: R50345_06885.

Further reactions
  L-Threonine => 2-Oxobutanoate. L-Threonine <=> 2-Oxobutanoate + Ammonia (R00996, EC 4.3.1.19). Catalysed by threonine dehydratase: R50345_03270.
  3-Methyl-2-oxobutanoic acid => L-Valine. L-Valine + H2O + NAD+ <=> 3-Methyl-2-oxobutanoic acid + Ammonia + NADH + H+ (R01434, EC 1.4.1.9). Catalysed by leucine dehydrogenase: R50345_04460.
  (S)-3-Methyl-2-oxopentanoic acid => L-Isoleucine. L-Isoleucine + NAD+ + H2O <=> (S)-3-Methyl-2-oxopentanoic acid + Ammonia + NADH + H+ (R02196, EC 1.4.1.9). Catalysed by leucine dehydrogenase: R50345_04460.
  L-Leucine <=> 4-Methyl-2-oxopentanoate. L-Leucine + H2O + NAD+ <=> 4-Methyl-2-oxopentanoate + Ammonia + NADH + H+ (R01088, EC 1.4.1.9). Catalysed by leucine dehydrogenase: R50345_04460.
  L-Leucine <=> 4-Methyl-2-oxopentanoate. L-Leucine + 2-Oxoglutarate <=> 4-Methyl-2-oxopentanoate + L-Glutamate (R01090, EC 2.6.1.42). Catalysed by branched-chain amino acid aminotransferase: R50345_24155.

Modules complete in this genome
  Valine/isoleucine biosynthesis, pyruvate => valine / 2-oxobutanoate => isoleucine (M00019)
  Isoleucine biosynthesis, threonine => 2-oxobutanoate => isoleucine (M00570)
  Leucine biosynthesis, 2-oxoisovalerate => 2-oxoisocaproate (M00432)
